bis(guanylyl molybdopterin) cofactor sulfurylation in an organism or community that the file does not name
Subsystem of bin_001 (David-Lee86/min-com-choc), a genome-scale metabolic model of an organism or community that the file does not name. It holds 3 reactions and 4 genes.

1. RXN-21562
   bis(guanylyl molybdopterin) cofactor + a bis(guanylyl molybdopterin) cofactor chaperone -> a [bis(guanylyl molybdopterin) cofactor chaperone]-bis(guanylyl molybdopterin) cofactor  (cytosol)

2. RXN-21550
   a [bis(guanylyl molybdopterin) cofactor chaperone]-bis(guanylyl molybdopterin) cofactor + a [bis(guanylyl molybdopterin) cofactor chaperone]-S-sulfanyl-L-cysteine + a reduced two electron carrier -> a [bis(guanylyl molybdopterin) cofactor chaperone]-L-cysteine + sulfo-bis(guanylyl molybdopterin) cofactor + H2O + an oxidized electron carrier  (cytosol)

3. IscS (RXN-21566)
   L-cysteine + a [bis(guanylyl molybdopterin) cofactor chaperone]-L-cysteine -> L-alanine + a [bis(guanylyl molybdopterin) cofactor chaperone]-S-sulfanyl-L-cysteine  (cytosol)
   Genes: (bin_001_contig8_302600_303520_-) or (bin_001_contig9_105837_107072_+) or (bin_001_contig8_303580_303741_-) or (bin_001_contig9_107069_108202_+)

Genes: bin_001_contig8_302600_303520_-, bin_001_contig9_105837_107072_+, bin_001_contig8_303580_303741_-, bin_001_contig9_107069_108202_+